S28_minglc_871_04-11-2021 (andreas-wagner-uzh/community-assembly-2022): Transport (part 1 of 3)
Organism: an organism or community that the file does not name
775 reactions.
The model file names no subsystems; reactions are grouped by the subsystem or pathway that their identifiers have in BiGG, VMH, KEGG or MetaCyc, so a group may be only a fragment of its pathway.

- 14glucan [extracellular space] → 14glucan [periplasm]. ijo1366_T_ECOLI_1392_14GLUCANtexi, no gene assigned.
- 14glucan [periplasm] + H2O [cytosol] + ATP [cytosol] → 14glucan [cytosol] + ADP [cytosol] + Phosphate [cytosol] + H+ [cytosol]. ijo1366_T_ECOLI_1393_14GLUCANabcpp, no gene assigned.
- sulfac [extracellular space] ⇌ sulfac [periplasm]. ijo1366_T_ECOLI_2034_SULFACtex, no gene assigned.
- H2O [cytosol] + ATP [cytosol] + sulfac [periplasm] → ADP [cytosol] + Phosphate [cytosol] + H+ [cytosol] + Sulfoacetate [cytosol]. ijo1366_T_ECOLI_1633_SULFACabcpp, no gene assigned.
- acolipa [periplasm] → acolipa [extracellular space]. ECOLI_1464_ACOLIPAtex_nottransport, no gene assigned.
- D-Malate [extracellular space] ⇌ D-Malate [periplasm]. ijo1366_T_ECOLI_1935_MALDtex, no gene assigned.
- 2 H+ [periplasm] + D-Malate [periplasm] → 2 H+ [cytosol] + mal-D [cytosol]. ijo1366_T_ECOLI_1367_MALDt2_2pp, no gene assigned.
- Glycerate [extracellular space] ⇌ Glycerate [periplasm]. ijo1366_T_ECOLI_1818_GLYCAtex, no gene assigned.
- H+ [periplasm] + Glycerate [periplasm] ⇌ H+ [cytosol] + glyc-R [cytosol]. ijo1366_T_ECOLI_1819_GLYCAt2rpp, no gene assigned.
- H2O [cytosol] + ATP [cytosol] + 4-(Trimethylammonio)but-2-enoate [periplasm] → ADP [cytosol] + Phosphate [cytosol] + H+ [cytosol] + 4-(Trimethylammonio)but-2-enoate [cytosol]. ijo1366_T_ECOLI_1544_CTBTabcpp, no gene assigned.
- H+ [periplasm] + 4-(Trimethylammonio)but-2-enoate [periplasm] ⇌ H+ [cytosol] + 4-(Trimethylammonio)but-2-enoate [cytosol]. ijo1366_T_ECOLI_1677_CTBTt2rpp, no gene assigned.
- H2O [cytosol] + ATP [cytosol] + 1,2-dioctadec-11-enoyl-sn-glycerol 3-phosphate [cytosol] → ADP [cytosol] + Phosphate [cytosol] + H+ [cytosol] + pa181 [periplasm]. ijo1366_T_ECOLI_1603_PA181abcpp, no gene assigned.
- dAMP [extracellular space] ⇌ dAMP [periplasm]. ijo1366_T_ECOLI_1693_DAMPtex, no gene assigned.
- 2,5-Diaminopentanoate [extracellular space] ⇌ 2,5-Diaminopentanoate [periplasm]. ijo1366_T_ECOLI_1997_ORNtex, no gene assigned.
- H2O [cytosol] + ATP [cytosol] + 2,5-Diaminopentanoate [periplasm] → ADP [cytosol] + Phosphate [cytosol] + H+ [cytosol] + orn [cytosol]. ijo1366_T_ECOLI_1596_ORNabcpp, no gene assigned.
- ptrc [periplasm] + orn [cytosol] ⇌ Putrescine [cytosol] + 2,5-Diaminopentanoate [periplasm]. ijo1366_T_ECOLI_1996_PTRCORNt7pp, no gene assigned.
- arg-L [periplasm] + orn [cytosol] ⇌ L-Arginine [cytosol] + 2,5-Diaminopentanoate [periplasm]. ijo1366_T_ECOLI_1510_ARGORNt7pp, no gene assigned.
- L-Arginine [cytosol] + H+ [periplasm] → arg-L [periplasm] + H+ [cytosol]. ijo1366_T_ECOLI_1507_ARGt3pp, no gene assigned.
- arg-L [extracellular space] ⇌ arg-L [periplasm]. ijo1366_T_ECOLI_1508_ARGtex, no gene assigned.
- H2O [cytosol] + ATP [cytosol] + arg-L [periplasm] → ADP [cytosol] + Phosphate [cytosol] + L-Arginine [cytosol] + H+ [cytosol]. ijo1366_T_ECOLI_1509_ARGabcpp, no gene assigned.
- arg-L [periplasm] + agm [cytosol] ⇌ L-Arginine [cytosol] + agm [periplasm]. ijo1366_T_ECOLI_1476_ARGAGMt7pp, no gene assigned.
- agm [extracellular space] ⇌ agm [periplasm]. ijo1366_T_ECOLI_1477_AGMtex, no gene assigned.
- Fumarate [extracellular space] ⇌ Fumarate [periplasm]. ijo1366_T_ECOLI_1763_FUMtex, no gene assigned.
- 2 H+ [periplasm] + Fumarate [periplasm] → 2 H+ [cytosol] + fum [cytosol]. ijo1366_T_ECOLI_1764_FUMt2_2pp, no gene assigned.
- Succinate [cytosol] + Fumarate [periplasm] ⇌ succ [periplasm] + fum [cytosol]. T_ECOLI_1766_SUCFUMtpp, no gene assigned.
- Succinate [extracellular space] ⇌ succ [periplasm]. ijo1366_T_ECOLI_2032_SUCCtex, no gene assigned.
- succ [periplasm] + 2 H+ [periplasm] → Succinate [cytosol] + 2 H+ [cytosol]. ijo1366_T_ECOLI_1373_SUCCt2_2pp, no gene assigned.
- Succinate [cytosol] + tartr-L [periplasm] ⇌ succ [periplasm] + tartr-L [cytosol]. ijo1366_T_ECOLI_2031_TARTRt7pp, no gene assigned.
- succ [periplasm] + 3 H+ [periplasm] → Succinate [cytosol] + 3 H+ [cytosol]. ijo1366_T_ECOLI_1377_SUCCt2_3pp, no gene assigned.
- Succinate [cytosol] + H+ [periplasm] → succ [periplasm] + H+ [cytosol]. ijo1366_T_ECOLI_1879_SUCCt3pp, no gene assigned.
- Succinate [cytosol] + cit [periplasm] → succ [periplasm] + Citrate [cytosol]. ijo1366_T_ECOLI_1658_CITt7pp, no gene assigned.
- H+ [periplasm] + Citrate [cytosol] → H+ [cytosol] + cit [periplasm]. Citrate transport out via proton antiport (periplasm), no gene assigned.
- cit [extracellular space] ⇌ cit [periplasm]. ijo1366_T_ECOLI_1657_CITtex, no gene assigned.
- 3 H+ [periplasm] + Fumarate [periplasm] → 3 H+ [cytosol] + fum [cytosol]. ijo1366_T_ECOLI_1765_FUMt2_3pp, no gene assigned.
- maltpt [extracellular space] → maltpt [periplasm]. ijo1366_T_ECOLI_1940_MALTPTtexi, no gene assigned.
- H2O [cytosol] + ATP [cytosol] + maltpt [periplasm] → ADP [cytosol] + Phosphate [cytosol] + H+ [cytosol] + Maltopentaose [cytosol]. ijo1366_T_ECOLI_1584_MALTPTabcpp, no gene assigned.
- 2agpe181 [periplasm] → 2-Acyl-sn-glycero-3-phosphoethanolamine (n-C18:1) [cytosol]. ijo1366_T_ECOLI_1410_2AGPE181tipp, no gene assigned.
- 2hdecg3p [periplasm] → 2-hexadecanoyl-sn-glycerol 3-phosphate [cytosol]. ijo1366_T_ECOLI_1426_2AGPA160tipp, no gene assigned.
- Sorbitol [extracellular space] ⇌ Sorbitol [periplasm]. ijo1366_T_ECOLI_2022_SBTtex, no gene assigned.
- Phosphoenolpyruvate [cytosol] + Sorbitol [periplasm] → Pyruvate [cytosol] + sbt6p [cytosol]. ijo1366_T_ECOLI_2001_SBTptspp, no gene assigned.
- pyr [periplasm] + H+ [periplasm] ⇌ Pyruvate [cytosol] + H+ [cytosol]. ijo1366_T_ECOLI_1874_PYRt2rpp, no gene assigned.
- Propanal [cytosol] ⇌ Propanal [periplasm]. ijo1366_T_ECOLI_2009_PPALtpp, no gene assigned.
- ppal [extracellular space] ⇌ Propanal [periplasm]. ijo1366_T_ECOLI_2010_PPALtex, no gene assigned.
- progly [extracellular space] ⇌ progly [periplasm]. ijo1366_T_ECOLI_2014_PROGLYtex, no gene assigned.
- H2O [cytosol] + ATP [cytosol] + progly [periplasm] → ADP [cytosol] + Phosphate [cytosol] + H+ [cytosol] + L-Prolinylglycine [cytosol]. ijo1366_T_ECOLI_1628_PROGLYabcpp, no gene assigned.
- H+ [periplasm] + fe3dcit [extracellular space] → H+ [cytosol] + fe3dcit [periplasm]. ijo1366_T_ECOLI_1737_FE3DCITtonex, no gene assigned.
- H2O [cytosol] + ATP [cytosol] + fe3dcit [periplasm] → ADP [cytosol] + Phosphate [cytosol] + H+ [cytosol] + 2 Citrate [cytosol] + fe3 [cytosol]. ijo1366_T_ECOLI_1553_FE3DCITabcpp, no gene assigned.
- urea [extracellular space] ⇌ urea [periplasm]. ijo1366_T_ECOLI_2064_UREAtex, no gene assigned.
- urea [periplasm] ⇌ urea [cytosol]. ijo1366_T_ECOLI_2065_UREAtpp, no gene assigned.
- orot [extracellular space] ⇌ orot [periplasm]. ijo1366_T_ECOLI_1998_OROTtex, no gene assigned.
- 2 H+ [periplasm] + orot [periplasm] → 2 H+ [cytosol] + orot [cytosol]. ijo1366_T_ECOLI_1372_OROTt2_2pp, no gene assigned.
- acmum [extracellular space] → acmum [periplasm]. ijo1366_T_ECOLI_1460_ACMUMtex, no gene assigned.
- Phosphoenolpyruvate [cytosol] + acmum [periplasm] → Pyruvate [cytosol] + N-acetylmuramate 6-phosphate [cytosol]. ijo1366_T_ECOLI_1461_ACMUMptspp, no gene assigned.
- lcts [extracellular space] ⇌ LACT [periplasm]. ijo1366_T_ECOLI_1929_LCTStex, no gene assigned.
- H+ [periplasm] + LACT [periplasm] ⇌ H+ [cytosol] + LACT [cytosol]. ijo1366_T_ECOLI_1853_LCTStpp, no gene assigned.
- H+ [periplasm] + LACT [cytosol] → H+ [cytosol] + LACT [periplasm]. ijo1366_T_ECOLI_1852_LCTSt3ipp, no gene assigned.
- H2S [cytosol] → h2s [periplasm]. ijo1366_T_ECOLI_1903_H2St1pp, no gene assigned.
- h2s [extracellular space] ⇌ h2s [periplasm]. ijo1366_T_ECOLI_1904_H2Stex, no gene assigned.
- mmet [extracellular space] ⇌ mmet [periplasm]. ijo1366_T_ECOLI_1957_MMETtex, no gene assigned.
- H+ [periplasm] + mmet [periplasm] → H+ [cytosol] + mmet [cytosol]. ijo1366_T_ECOLI_1860_MMETt2pp, no gene assigned.
- manglyc [extracellular space] ⇌ manglyc [periplasm]. ijo1366_T_ECOLI_1947_MANGLYCtex, no gene assigned.
- Phosphoenolpyruvate [cytosol] + manglyc [periplasm] → Pyruvate [cytosol] + 2(alpha-D-Mannosyl-6-phosphate)-D-glycerate [cytosol]. ijo1366_T_ECOLI_1948_MANGLYCptspp, no gene assigned.
- fuc-L [extracellular space] ⇌ fuc-L [periplasm]. ijo1366_T_ECOLI_1761_FUCtex, no gene assigned.
- H+ [periplasm] + fuc-L [periplasm] ⇌ H+ [cytosol] + fuc-L [cytosol]. ijo1366_T_ECOLI_1762_FUCtpp, no gene assigned.
- glcn [extracellular space] ⇌ glcn [periplasm]. ijo1366_T_ECOLI_1800_GLCNtex, no gene assigned.
- H+ [periplasm] + glcn [periplasm] ⇌ H+ [cytosol] + glcn [cytosol]. ijo1366_T_ECOLI_1801_GLCNt2rpp, no gene assigned.
- sucr [extracellular space] ⇌ sucr [periplasm]. ijo1366_T_ECOLI_2033_SUCRtex, no gene assigned.
- Phosphoenolpyruvate [cytosol] + sucr [periplasm] → Pyruvate [cytosol] + suc6p [cytosol]. ijo1366_T_ECOLI_2002_SUCptspp, no gene assigned.
- H2O [cytosol] + ATP [cytosol] + crn [periplasm] → ADP [cytosol] + Phosphate [cytosol] + H+ [cytosol] + crn [cytosol]. ijo1366_T_ECOLI_1543_CRNabcpp, no gene assigned.
- H+ [periplasm] + crn [periplasm] ⇌ H+ [cytosol] + crn [cytosol]. ijo1366_T_ECOLI_1674_CRNt2rpp, no gene assigned.
- pnto-R [extracellular space] ⇌ pnto-R [periplasm]. ijo1366_T_ECOLI_2007_PNTOtex, no gene assigned.
- pnto-R [periplasm] + na1 [periplasm] → pnto-R [cytosol] + na1 [cytosol]. ijo1366_T_ECOLI_1969_PNTOt4pp, no gene assigned.
- H+ [periplasm] + na1 [cytosol] → H+ [cytosol] + na1 [periplasm]. ijo1366_T_ECOLI_1864_NAt3pp, no gene assigned.
- gly [periplasm] + na1 [periplasm] → Glycine [cytosol] + na1 [cytosol]. ijo1366_T_ECOLI_1813_GLYt4pp, no gene assigned.
- gly [periplasm] + H+ [periplasm] ⇌ Glycine [cytosol] + H+ [cytosol]. ijo1366_GLYt2pp_copy2, no gene assigned.
- 2 H+ [periplasm] + na1 [cytosol] → 2 H+ [cytosol] + na1 [periplasm]. ijo1366_T_ECOLI_1369_NAt3_2pp, no gene assigned.
- glu-L [periplasm] + na1 [periplasm] → L-Glutamate [cytosol] + na1 [cytosol]. ijo1366_T_ECOLI_1810_GLUt4pp, no gene assigned.
- glu-L [periplasm] + H+ [periplasm] ⇌ L-Glutamate [cytosol] + H+ [cytosol]. ijo1366_T_ECOLI_1809_GLUt2rpp, no gene assigned.
- glu-L [periplasm] + 4abut [cytosol] ⇌ L-Glutamate [cytosol] + 4abut [periplasm]. ijo1366_T_ECOLI_1440_GLUABUTt7pp, no gene assigned.
- H+ [periplasm] + 4abut [periplasm] → H+ [cytosol] + 4abut [cytosol]. ijo1366_T_ECOLI_1442_ABUTt2pp, no gene assigned.
- 4abut [extracellular space] ⇌ 4abut [periplasm]. ijo1366_T_ECOLI_1441_ABUTtex, no gene assigned.
- 3 H+ [periplasm] + 2 na1 [cytosol] → 3 H+ [cytosol] + 2 na1 [periplasm]. ijo1366_T_ECOLI_1375_NAt3_1p5pp, no gene assigned.
- ser-L [periplasm] + na1 [periplasm] → L-Serine [cytosol] + na1 [cytosol]. ijo1366_T_ECOLI_1972_SERt4pp, no gene assigned.
- ser-L [periplasm] + H+ [periplasm] ⇌ L-Serine [cytosol] + H+ [cytosol]. ijo1366_T_ECOLI_1877_SERt2rpp, no gene assigned.
- Ca2+ [cytosol] + na1 [periplasm] ⇌ ca2 [periplasm] + na1 [cytosol]. ijo1366_T_ECOLI_1647_CAt6pp, no gene assigned.
- ca2 [extracellular space] ⇌ ca2 [periplasm]. ijo1366_T_ECOLI_1648_CA2tex, no gene assigned.
- ac [periplasm] + na1 [periplasm] → Acetate [cytosol] + na1 [cytosol]. ijo1366_T_ECOLI_1448_ACt4pp, no gene assigned.
- ac [periplasm] + H+ [periplasm] ⇌ Acetate [cytosol] + H+ [cytosol]. ijo1366_T_ECOLI_1447_ACt2rpp, no gene assigned.
- glyclt [periplasm] + na1 [periplasm] → glyclt [cytosol] + na1 [cytosol]. ijo1366_T_ECOLI_1827_GLYCLTt4pp, no gene assigned.
- H+ [periplasm] + glyclt [periplasm] ⇌ H+ [cytosol] + glyclt [cytosol]. ijo1366_T_ECOLI_1826_GLYCLTt2rpp, no gene assigned.
- pro-L [periplasm] + na1 [periplasm] → L-Proline [cytosol] + na1 [cytosol]. ijo1366_T_ECOLI_1971_PROt4pp, no gene assigned.
- H+ [periplasm] + pro-L [periplasm] ⇌ H+ [cytosol] + L-Proline [cytosol]. ijo1366_T_ECOLI_1871_PROt2rpp, no gene assigned.
- ppa [periplasm] + na1 [periplasm] → ppa [cytosol] + na1 [cytosol]. ijo1366_T_ECOLI_1970_PPAt4pp, no gene assigned.
- thr-L [periplasm] + na1 [periplasm] → L-Threonine [cytosol] + na1 [cytosol]. ijo1366_T_ECOLI_1973_THRt4pp, no gene assigned.
- H+ [periplasm] + L-Threonine [cytosol] → H+ [cytosol] + thr-L [periplasm]. ijo1366_T_ECOLI_1880_THRt2pp, no gene assigned.
- H2O [cytosol] + ATP [cytosol] + thr-L [periplasm] → ADP [cytosol] + Phosphate [cytosol] + H+ [cytosol] + L-Threonine [cytosol]. ijo1366_T_ECOLI_1636_THRabcpp, no gene assigned.
- H+ [periplasm] + thr-L [periplasm] ⇌ H+ [cytosol] + L-Threonine [cytosol]. ijo1366_T_ECOLI_1881_THRt2rpp, no gene assigned.
- thr-L [extracellular space] ⇌ thr-L [periplasm]. ijo1366_T_ECOLI_2039_THRtex, no gene assigned.
- inost [periplasm] + na1 [periplasm] → inost [cytosol] + na1 [cytosol]. ijo1366_T_ECOLI_1918_INOSTt4pp, no gene assigned.
- L-Alanine [periplasm] + na1 [periplasm] → L-Alanine [cytosol] + na1 [cytosol]. ijo1366_T_ECOLI_1487_ALAt4pp, no gene assigned.
- L-Alanine [periplasm] + H+ [periplasm] ⇌ L-Alanine [cytosol] + H+ [cytosol]. ijo1366_ALAt2pp_copy2, no gene assigned.
- glcur1p [extracellular space] ⇌ glcur1p [periplasm]. ijo1366_T_ECOLI_1806_GLCUR1Ptex, no gene assigned.
- galt [extracellular space] ⇌ galt [periplasm]. ijo1366_T_ECOLI_1785_GALTtex, no gene assigned.
- Phosphoenolpyruvate [cytosol] + galt [periplasm] → Pyruvate [cytosol] + galt1p [cytosol]. ijo1366_T_ECOLI_1786_GALTptspp, no gene assigned.
- g3ps [extracellular space] ⇌ g3ps [periplasm]. ijo1366_T_ECOLI_1772_G3PStex, no gene assigned.
- H2O [cytosol] + ATP [cytosol] + g3ps [periplasm] → ADP [cytosol] + Phosphate [cytosol] + H+ [cytosol] + g3ps [cytosol]. ijo1366_T_ECOLI_1563_G3PSabcpp, no gene assigned.
- 4hba [cytosol] → 4hba [extracellular space]. T_ECOLI_254_DM_4HBA, no gene assigned.
- H2O [cytosol] + ATP [cytosol] + Phosphatidylglycerol (dihexadec-9-enoyl, n-C16:1) [cytosol] → ADP [cytosol] + Phosphate [cytosol] + H+ [cytosol] + pg161 [periplasm]. ijo1366_T_ECOLI_1615_PG161abcpp, no gene assigned.
- acgam1p [extracellular space] ⇌ acgam1p [periplasm]. ijo1366_T_ECOLI_1457_ACGAM1Ptex, no gene assigned.
- zn2 [extracellular space] ⇌ Zn2+ [periplasm]. ijo1366_T_ECOLI_2074_Zn2tex, no gene assigned.
- H2O [cytosol] + ATP [cytosol] + Zn2+ [periplasm] → ADP [cytosol] + Phosphate [cytosol] + Zn2+ [cytosol] + H+ [cytosol]. ijo1366_T_ECOLI_1642_ZNabcpp, no gene assigned.
- Zn2+ [cytosol] + H+ [periplasm] → Zn2+ [periplasm] + H+ [cytosol]. ijo1366_T_ECOLI_1896_ZN2t3pp, no gene assigned.
- Zn2+ [periplasm] → Zn2+ [cytosol]. ijo1366_T_ECOLI_2075_ZN2tpp, no gene assigned.
- H2O [cytosol] + ATP [cytosol] + Zn2+ [cytosol] → ADP [cytosol] + Phosphate [cytosol] + Zn2+ [periplasm] + H+ [cytosol]. ijo1366_T_ECOLI_1641_ZN2abcpp, no gene assigned.
- etha [extracellular space] ⇌ etha [periplasm]. ijo1366_T_ECOLI_1723_ETHAtex, no gene assigned.
- H+ [periplasm] + etha [periplasm] → H+ [cytosol] + etha [cytosol]. ijo1366_T_ECOLI_1724_ETHAt2pp, no gene assigned.
- H2O [cytosol] + ATP [cytosol] + 1,2-ditetradecanoyl-sn-glycerol 3-phosphate [cytosol] → ADP [cytosol] + Phosphate [cytosol] + H+ [cytosol] + pa140 [periplasm]. ijo1366_T_ECOLI_1598_PA140abcpp, no gene assigned.
- 2agpg160 [periplasm] → 2-Acyl-sn-glycero-3-phosphoglycerol (n-C16:0) [cytosol]. ijo1366_T_ECOLI_1414_2AGPG160tipp, no gene assigned.
- acgam [extracellular space] ⇌ acgam [periplasm]. ijo1366_T_ECOLI_1455_ACGAtex, no gene assigned.
- Phosphoenolpyruvate [cytosol] + acgam [periplasm] → Pyruvate [cytosol] + acgam6p [cytosol]. ijo1366_T_ECOLI_1456_ACGAptspp, no gene assigned.
- ethso3 [extracellular space] ⇌ ethso3 [periplasm]. ijo1366_T_ECOLI_1725_ETHSO3tex, no gene assigned.
- H2O [cytosol] + ATP [cytosol] + ethso3 [periplasm] → ADP [cytosol] + Phosphate [cytosol] + H+ [cytosol] + Ethanesulfonate [cytosol]. ijo1366_T_ECOLI_1550_ETHSO3abcpp, no gene assigned.
- for [extracellular space] ⇌ for [periplasm]. ijo1366_T_ECOLI_1750_FORtex, no gene assigned.
- for [periplasm] + 2 H+ [cytosol] + Q [cytosol] → CO2 [cytosol] + H+ [periplasm] + QH2 [cytosol]. ECOLI_1752_FDH4pp_nottransport, no gene assigned.
- Nitrate [periplasm] + QH2 [cytosol] → H2O [periplasm] + Nitrite [periplasm] + Q [cytosol]. ijo1366_ECOLI_1987_NO3R1bpp_nottransport, no gene assigned.
- 2 H+ [periplasm] + Nitrite [periplasm] + 3 Menaquinol [cytosol] → 2 H2O [periplasm] + 3 mql7 [cytosol] + nh4 [periplasm]. ijo1366_T_ECOLI_1366_NTRIR4pp, no gene assigned.
- 2 H+ [cytosol] + H2 [cytosol] + mql7 [cytosol] → 2 H+ [periplasm] + Menaquinol [cytosol]. ijo1366_T_ECOLI_1360_HYD2pp, no gene assigned.
- Menaquinol [cytosol] + DMSO [periplasm] → H2O [periplasm] + Methyl sulfide [periplasm] + mql7 [cytosol]. ijo1366_ECOLI_1709_DMSOR1pp_nottransport, no gene assigned.
- dms [extracellular space] ⇌ Methyl sulfide [periplasm]. ijo1366_T_ECOLI_1707_DMStex, no gene assigned.
- NADH [cytosol] + 4 H+ [cytosol] + mql7 [cytosol] → NAD [cytosol] + 3 H+ [periplasm] + Menaquinol [cytosol]. ijo1366_T_ECOLI_1379_NADH17pp, no gene assigned.
- Nitrate [periplasm] + Menaquinol [cytosol] → H2O [periplasm] + Nitrite [periplasm] + mql7 [cytosol]. ijo1366_ECOLI_1963_NO3R2bpp_nottransport, no gene assigned.
- H+ [periplasm] + Nitrite [periplasm] ⇌ H+ [cytosol] + no2 [cytosol]. ijo1366_T_ECOLI_1866_NO2t2rpp, no gene assigned.
- no2 [cytosol] + Nitrate [periplasm] → Nitrite [periplasm] + no3 [cytosol]. ijo1366_T_ECOLI_1984_NO3t7pp, no gene assigned.
- 2 H+ [periplasm] + Nitrite [periplasm] + 3 QH2 [cytosol] → 2 H2O [periplasm] + 3 Q [cytosol] + nh4 [periplasm]. ijo1366_T_ECOLI_1371_NTRIR3pp, no gene assigned.
- H2O [periplasm] + glc-D [periplasm] + Q [cytosol] → H+ [periplasm] + glcn [periplasm] + QH2 [cytosol]. ijo1366_ECOLI_1798_GLCDpp_nottransport, no gene assigned.
- 0.5 O2 [cytosol] + 4 H+ [cytosol] + QH2 [cytosol] → H2O [cytosol] + 4 H+ [periplasm] + Q [cytosol]. ijo1366_T_ECOLI_1378_CYTBO3_4pp, no gene assigned.
- NADH [cytosol] + 4 H+ [cytosol] + Q [cytosol] → NAD [cytosol] + 3 H+ [periplasm] + QH2 [cytosol]. ijo1366_T_ECOLI_1380_NADH16pp, no gene assigned.
- 2 H+ [cytosol] + no3 [cytosol] + QH2 [cytosol] → H2O [cytosol] + 2 H+ [periplasm] + no2 [cytosol] + Q [cytosol]. ijo1366_T_ECOLI_1365_NO3R1pp, no gene assigned.
- 2 H+ [cytosol] + H2 [cytosol] + Q [cytosol] → 2 H+ [periplasm] + QH2 [cytosol]. ijo1366_T_ECOLI_1361_HYD1pp, no gene assigned.
- 0.5 O2 [cytosol] + 2 H+ [cytosol] + QH2 [cytosol] → H2O [cytosol] + 2 H+ [periplasm] + Q [cytosol]. ijo1366_T_ECOLI_1359_CYTBDpp, no gene assigned.
- for [periplasm] + 2 H+ [cytosol] + Q [cytosol] → co2 [periplasm] + H+ [periplasm] + QH2 [cytosol]. Formate dehydrogenase (quinone-8) (periplasm), no gene assigned.
- no2 [extracellular space] ⇌ Nitrite [periplasm]. ijo1366_T_ECOLI_1985_NO2tex, no gene assigned.
- 2 H+ [cytosol] + no3 [cytosol] + Menaquinol [cytosol] → H2O [cytosol] + 2 H+ [periplasm] + no2 [cytosol] + mql7 [cytosol]. ijo1366_T_ECOLI_1364_NO3R2pp, no gene assigned.
- for [periplasm] + 2 H+ [cytosol] + mql7 [cytosol] → CO2 [cytosol] + H+ [periplasm] + Menaquinol [cytosol]. ECOLI_1751_FDH5pp_nottransport, no gene assigned.
- 0.5 O2 [cytosol] + 2 H+ [cytosol] + Menaquinol [cytosol] → H2O [cytosol] + 2 H+ [periplasm] + mql7 [cytosol]. ijo1366_T_ECOLI_1363_CYTBD2pp, no gene assigned.
- for [periplasm] + 2 H+ [cytosol] + mql7 [cytosol] → co2 [periplasm] + H+ [periplasm] + Menaquinol [cytosol]. Formate Dehydrogenase (menaquinone-8) (periplasm), no gene assigned.
- H+ [periplasm] + tmao [periplasm] + Menaquinol [cytosol] → H2O [periplasm] + tma [periplasm] + mql7 [cytosol]. ijo1366_ECOLI_1863_TMAOR1pp_nottransport, no gene assigned.
- tma [extracellular space] ⇌ tma [periplasm]. ijo1366_T_ECOLI_2043_TMAtex, no gene assigned.
- for [periplasm] + H+ [periplasm] → for [cytosol] + H+ [cytosol]. ijo1366_T_ECOLI_1753_FORt2pp, no gene assigned.
- for [cytosol] → for [periplasm]. ijo1366_T_ECOLI_1749_FORtppi, no gene assigned.
- glyc3p [extracellular space] ⇌ glyc3p [periplasm]. ijo1366_T_ECOLI_1823_GLYC3Ptex, no gene assigned.
- H2O [cytosol] + ATP [cytosol] + glyc3p [periplasm] → ADP [cytosol] + Phosphate [cytosol] + H+ [cytosol] + Glycerol-3-phosphate [cytosol]. ijo1366_T_ECOLI_1569_GLYC3Pabcpp, no gene assigned.
- Phosphate [cytosol] + glyc3p [periplasm] → Phosphate [periplasm] + Glycerol-3-phosphate [cytosol]. ijo1366_T_ECOLI_1824_GLYC3Pt6pp, no gene assigned.
- nh4 [extracellular space] ⇌ nh4 [periplasm]. ijo1366_T_ECOLI_1976_NH4tex, no gene assigned.
- fald [extracellular space] ⇌ fald [periplasm]. ijo1366_T_ECOLI_1730_FALDtex, no gene assigned.
- fald [periplasm] ⇌ Formaldehyde [cytosol]. ijo1366_T_ECOLI_1731_FALDtpp, no gene assigned.
- pser-L [extracellular space] ⇌ pser-L [periplasm]. ijo1366_T_ECOLI_2016_PSERtex, no gene assigned.
- mal-L [extracellular space] ⇌ mal-L [periplasm]. ijo1366_T_ECOLI_1936_MALtex, no gene assigned.
- 3 H+ [periplasm] + mal-L [periplasm] → 3 H+ [cytosol] + L-Malate [cytosol]. ijo1366_T_ECOLI_1376_MALt2_3pp, no gene assigned.
- H+ [periplasm] + L-Malate [cytosol] → H+ [cytosol] + mal-L [periplasm]. L-malate transport out via proton antiport (periplasm), no gene assigned.
- 2 H+ [periplasm] + mal-L [periplasm] → 2 H+ [cytosol] + L-Malate [cytosol]. ijo1366_T_ECOLI_1368_MALt2_2pp, no gene assigned.
- H+ [periplasm] + cbl1 [extracellular space] → H+ [cytosol] + cbl1 [periplasm]. ijo1366_T_ECOLI_1650_CBL1tonex, no gene assigned.
- H2O [cytosol] + ATP [cytosol] + cbl1 [periplasm] → ADP [cytosol] + Phosphate [cytosol] + H+ [cytosol] + cbl1 [cytosol]. ijo1366_T_ECOLI_1525_CBL1abcpp, no gene assigned.
- cys-L [extracellular space] ⇌ cys-L [periplasm]. ijo1366_T_ECOLI_1687_CYStex, no gene assigned.
- H2O [cytosol] + ATP [cytosol] + cys-L [periplasm] → ADP [cytosol] + Phosphate [cytosol] + H+ [cytosol] + L-Cysteine [cytosol]. ijo1366_T_ECOLI_1549_CYSabcpp, no gene assigned.
- H2O [cytosol] + ATP [cytosol] + L-Cysteine [cytosol] → ADP [cytosol] + Phosphate [cytosol] + H+ [cytosol] + cys-L [periplasm]. ijo1366_T_ECOLI_1548_CYSabc2pp, no gene assigned.
- L-Cysteine [cytosol] → cys-L [periplasm]. ijo1366_T_ECOLI_1686_CYStpp, no gene assigned.
- H+ [periplasm] + fe3hox-un [cytosol] → H+ [cytosol] + fe3hox-un [periplasm]. T_ECOLI_1739_FE3HOXUtex, no gene assigned.
- H+ [periplasm] + fe3hox-un [periplasm] → H+ [cytosol] + fe3hox-un [extracellular space]. T_ECOLI_1740_FE3HOXUtpp, no gene assigned.
- H+ [periplasm] + fe3hox-un [periplasm] → H+ [cytosol] + fe3hox-un [extracellular space]. Fe(III)hydroxamate unloaded secretion (extracellular), no gene assigned.
- galct-D [extracellular space] ⇌ galct-D [periplasm]. ijo1366_T_ECOLI_1779_GALCTtex, no gene assigned.
- H+ [periplasm] + galct-D [periplasm] ⇌ H+ [cytosol] + galct-D [cytosol]. ijo1366_T_ECOLI_1780_GALCTt2rpp, no gene assigned.
- cys-D [extracellular space] ⇌ D-Cysteine [periplasm]. ijo1366_T_ECOLI_1685_CYSDtex, no gene assigned.
- H2O [cytosol] + ATP [cytosol] + D-Cysteine [periplasm] → ADP [cytosol] + Phosphate [cytosol] + H+ [cytosol] + D-Cysteine [cytosol]. ijo1366_T_ECOLI_1547_CYSDabcpp, no gene assigned.
- gmp [extracellular space] ⇌ gmp [periplasm]. ijo1366_T_ECOLI_1828_GMPtex, no gene assigned.
- gal-bD [extracellular space] ⇌ gal-bD [periplasm]. ijo1366_T_ECOLI_1775_GALBDtex, no gene assigned.
- H2O [cytosol] + ATP [cytosol] + Phosphatidylethanolamine (didodecanoyl, n-C12:0) [cytosol] → ADP [cytosol] + Phosphate [cytosol] + H+ [cytosol] + pe120 [periplasm]. ijo1366_T_ECOLI_1604_PE120abcpp, no gene assigned.
- co2 [periplasm] ⇌ CO2 [cytosol]. ijo1366_T_ECOLI_1662_CO2tpp, no gene assigned.
- xmp [extracellular space] ⇌ xmp [periplasm]. ijo1366_T_ECOLI_2070_XMPtex, no gene assigned.
- 12dgr181 [periplasm] → 1,2-Diacyl-sn-glycerol (dioctadec-11-enoyl, n-C18:1) [cytosol]. ijo1366_T_ECOLI_1387_12DGR181tipp, no gene assigned.
- 2hdec9eg3p [periplasm] → 2-hexadec-9-enoyl-sn-glycerol 3-phosphate [cytosol]. ijo1366_T_ECOLI_1425_2AGPA161tipp, no gene assigned.
- Pyruvate [extracellular space] ⇌ pyr [periplasm]. ijo1366_T_ECOLI_2018_PYRtex, no gene assigned.
- trp-L [extracellular space] ⇌ trp-L [periplasm]. ijo1366_T_ECOLI_2046_TRPtex, no gene assigned.
- trp-L [periplasm] + H+ [periplasm] ⇌ L-Tryptophan [cytosol] + H+ [cytosol]. ijo1366_T_ECOLI_1885_TRPt2rpp, no gene assigned.
- psclys [extracellular space] ⇌ psclys [periplasm]. ijo1366_T_ECOLI_2015_PSCLYStex, no gene assigned.
- H+ [periplasm] + psclys [periplasm] → H+ [cytosol] + Psicoselysine [cytosol]. ijo1366_T_ECOLI_1872_PSCLYSt2pp, no gene assigned.
- 2agpg141 [periplasm] → 2-Acyl-sn-glycero-3-phosphoglycerol (n-C14:1) [cytosol]. ijo1366_T_ECOLI_1413_2AGPG141tipp, no gene assigned.
- H+ [periplasm] + anhgm3p [periplasm] → H+ [cytosol] + N-Acetyl-D-glucosamine(anhydrous)N-Acetylmuramyl-tripeptide [cytosol]. ijo1366_ECOLI_1497_AGM3Pt2pp_nottransport, no gene assigned.
- 12ppd-S [extracellular space] ⇌ 12ppd-S [periplasm]. ijo1366_T_ECOLI_1390_12PPDStex, no gene assigned.
- 12ppd-S [periplasm] ⇌ 12ppd-S [cytosol]. ijo1366_T_ECOLI_1391_12PPDStpp, no gene assigned.
- ser-D [extracellular space] ⇌ ser-D [periplasm]. ijo1366_T_ECOLI_2023_DSERtex, no gene assigned.
- H+ [periplasm] + ser-D [periplasm] → H+ [cytosol] + ser-D [cytosol]. ijo1366_T_ECOLI_1876_DSERt2pp, no gene assigned.
- H2O [cytosol] + ATP [cytosol] + Phosphatidylglycerophosphate (dihexadec-9-enoyl, n-C16:1) [cytosol] → ADP [cytosol] + Phosphate [cytosol] + H+ [cytosol] + pgp161 [periplasm]. ijo1366_T_ECOLI_1622_PGP161abcpp, no gene assigned.
- gal [extracellular space] ⇌ gal [periplasm]. ijo1366_T_ECOLI_1776_GALtex, no gene assigned.
- H2O [cytosol] + ATP [cytosol] + gal [periplasm] → ADP [cytosol] + Phosphate [cytosol] + H+ [cytosol] + gal [cytosol]. ijo1366_T_ECOLI_1564_GALabcpp, no gene assigned.
- H+ [periplasm] + gal [periplasm] → H+ [cytosol] + gal [cytosol]. ijo1366_T_ECOLI_1777_GALt2pp, no gene assigned.
- 3'-CMP [extracellular space] ⇌ 3cmp [periplasm]. ijo1366_T_ECOLI_1433_3CMPtex, no gene assigned.
- chol [extracellular space] ⇌ chol [periplasm]. ijo1366_T_ECOLI_1655_CHLtex, no gene assigned.
- H2O [cytosol] + ATP [cytosol] + chol [periplasm] → ADP [cytosol] + Phosphate [cytosol] + H+ [cytosol] + chol [cytosol]. ijo1366_T_ECOLI_1528_CHLabcpp, no gene assigned.
- H+ [periplasm] + chol [periplasm] → H+ [cytosol] + chol [cytosol]. ijo1366_T_ECOLI_1656_CHLt2pp, no gene assigned.
- LalaDgluMdapDala [extracellular space] ⇌ LalaDgluMdapDala [periplasm]. ijo1366_T_ECOLI_1927_4PEPTtex, no gene assigned.
- H2O [cytosol] + ATP [cytosol] + LalaDgluMdapDala [periplasm] → ADP [cytosol] + Phosphate [cytosol] + H+ [cytosol] + L-alanine-D-glutamate-meso-2,6-diaminoheptanedioate-D-alanine [cytosol]. ijo1366_ECOLI_1928_4PEPTabcpp_nottransport, no gene assigned.
- acgal [extracellular space] ⇌ acgal [periplasm]. ijo1366_T_ECOLI_1453_ACGALtex, no gene assigned.
- ni2 [extracellular space] ⇌ ni2 [periplasm]. ijo1366_T_ECOLI_1978_NI2tex, no gene assigned.
- H2O [cytosol] + ATP [cytosol] + ni2 [periplasm] → ADP [cytosol] + Phosphate [cytosol] + H+ [cytosol] + ni2 [cytosol]. ijo1366_T_ECOLI_1595_NI2uabcpp, no gene assigned.
- H2O [cytosol] + ATP [cytosol] + ni2 [cytosol] → ADP [cytosol] + Phosphate [cytosol] + H+ [cytosol] + ni2 [periplasm]. ijo1366_T_ECOLI_1594_NI2abcpp, no gene assigned.
- ni2 [periplasm] → ni2 [cytosol]. ijo1366_T_ECOLI_1979_NI2tpp, no gene assigned.
- H+ [periplasm] + ni2 [cytosol] → H+ [cytosol] + ni2 [periplasm]. ijo1366_T_ECOLI_1865_NI2t3pp, no gene assigned.
- etoh [extracellular space] ⇌ etoh [periplasm]. ijo1366_T_ECOLI_1726_ETOHtex, no gene assigned.
- H+ [periplasm] + etoh [periplasm] ⇌ H+ [cytosol] + etoh [cytosol]. T_ECOLI_1727_ETOHt2rpp, no gene assigned.
- etoh [periplasm] ⇌ etoh [cytosol]. Ethanol reversible transport via diffusion (periplasm), no gene assigned.
- 23cgmp [extracellular space] ⇌ 23cgmp [periplasm]. ijo1366_T_ECOLI_1398_23CGMPtex, no gene assigned.
- H2O [cytosol] + ATP [cytosol] + 1,2-didodecanoyl-sn-glycerol 3-phosphate [cytosol] → ADP [cytosol] + Phosphate [cytosol] + H+ [cytosol] + pa120 [periplasm]. ijo1366_T_ECOLI_1597_PA120abcpp, no gene assigned.
- oxam [cytosol] → oxam [extracellular space]. T_ECOLI_1115_DM_OXAM, no gene assigned.
- H2O [cytosol] + ATP [cytosol] + Phosphatidylglycerol (ditetradecanoyl, n-C14:0) [cytosol] → ADP [cytosol] + Phosphate [cytosol] + H+ [cytosol] + pg140 [periplasm]. ijo1366_T_ECOLI_1612_PG140abcpp, no gene assigned.
- acmana [extracellular space] ⇌ acmana [periplasm]. ijo1366_T_ECOLI_1458_ACMANAtex, no gene assigned.
- Phosphoenolpyruvate [cytosol] + acmana [periplasm] → Pyruvate [cytosol] + acmanap [cytosol]. ijo1366_T_ECOLI_1459_ACMANAptspp, no gene assigned.
- 2ddglcn [extracellular space] ⇌ 2ddglcn [periplasm]. ijo1366_T_ECOLI_1419_DDGLCNtex, no gene assigned.
- H+ [periplasm] + 2ddglcn [periplasm] ⇌ H+ [cytosol] + 2ddglcn [cytosol]. ijo1366_T_ECOLI_1420_DDGLCNt2rpp, no gene assigned.
- g6p [extracellular space] ⇌ g6p [periplasm]. ijo1366_T_ECOLI_1773_G6Ptex, no gene assigned.
- 2 Phosphate [cytosol] + g6p [periplasm] → 2 Phosphate [periplasm] + D-glucose-6-phosphate [cytosol]. ijo1366_T_ECOLI_1774_G6Pt6_2pp, no gene assigned.
- H2O [cytosol] + ATP [cytosol] + Phosphatidylglycerol (dioctadec-11-enoyl, n-C18:1) [cytosol] → ADP [cytosol] + Phosphate [cytosol] + H+ [cytosol] + pg181 [periplasm]. ijo1366_T_ECOLI_1617_PG181abcpp, no gene assigned.
- o2 [extracellular space] ⇌ O2 [periplasm]. ijo1366_T_ECOLI_1990_O2tex, no gene assigned.
- cyan [extracellular space] ⇌ cyan [periplasm]. ijo1366_T_ECOLI_1682_CYANtex, no gene assigned.
- hxan [extracellular space] ⇌ hxan [periplasm]. ijo1366_T_ECOLI_1911_HYXNtex, no gene assigned.
- hxan [periplasm] ⇌ HYXN [cytosol]. ijo1366_T_ECOLI_1912_HYXNtpp, no gene assigned.
- Acetaldehyde [extracellular space] ⇌ acald [periplasm]. ijo1366_T_ECOLI_1451_ACALDtex, no gene assigned.
- acald [periplasm] ⇌ Acetaldehyde [cytosol]. ijo1366_T_ECOLI_1452_ACALDtpp, no gene assigned.
- H2O [cytosol] + ATP [cytosol] + Phosphatidylethanolamine (ditetradec-7-enoyl, n-C14:1) [cytosol] → ADP [cytosol] + Phosphate [cytosol] + H+ [cytosol] + pe141 [periplasm]. ijo1366_T_ECOLI_1606_PE141abcpp, no gene assigned.
- cynt [extracellular space] ⇌ cynt [periplasm]. ijo1366_T_ECOLI_1683_CYNTtex, no gene assigned.
- H+ [periplasm] + cynt [periplasm] → H+ [cytosol] + cynt [cytosol]. ijo1366_T_ECOLI_1684_CYNTt2pp, no gene assigned.
- 3hpppn [extracellular space] ⇌ 3hpppn [periplasm]. ijo1366_T_ECOLI_1437_HPPPNtex, no gene assigned.
- 3hpppn [periplasm] + H+ [periplasm] ⇌ 3-(3-hydroxy-phenyl)propionate [cytosol] + H+ [cytosol]. ijo1366_T_ECOLI_1438_HPPPNt2rpp, no gene assigned.
- H+ [periplasm] + hom-L [cytosol] → H+ [cytosol] + hom-L [periplasm]. ijo1366_T_ECOLI_1841_HOMt2pp, no gene assigned.
- hom-L [extracellular space] ⇌ hom-L [periplasm]. ijo1366_T_ECOLI_1909_HOMtex, no gene assigned.
- frulys [extracellular space] ⇌ frulys [periplasm]. ijo1366_T_ECOLI_1757_FRULYStex, no gene assigned.
- H+ [periplasm] + frulys [periplasm] → H+ [cytosol] + Fructoselysine [cytosol]. ijo1366_T_ECOLI_1758_FRULYSt2pp, no gene assigned.
- galur [extracellular space] ⇌ galur [periplasm]. ijo1366_T_ECOLI_1787_GALURtex, no gene assigned.
- H+ [periplasm] + galur [periplasm] ⇌ H+ [cytosol] + galur [cytosol]. ijo1366_T_ECOLI_1788_GALURt2rpp, no gene assigned.
- gam [extracellular space] ⇌ gam [periplasm]. ijo1366_T_ECOLI_1789_GAMtex, no gene assigned.
- Phosphoenolpyruvate [cytosol] + gam [periplasm] → Pyruvate [cytosol] + gam6p [cytosol]. ijo1366_T_ECOLI_1790_GAMptspp, no gene assigned.
- Glucuronate [extracellular space] ⇌ glcur [periplasm]. ijo1366_T_ECOLI_1804_GLCURtex, no gene assigned.
- H+ [periplasm] + glcur [periplasm] ⇌ H+ [cytosol] + glcur [cytosol]. ijo1366_T_ECOLI_1805_GLCURt2rpp, no gene assigned.
- so3 [extracellular space] ⇌ so3 [periplasm]. ijo1366_T_ECOLI_2028_SO3tex, no gene assigned.
- his-L [extracellular space] ⇌ his-L [periplasm]. ijo1366_T_ECOLI_1908_HIStex, no gene assigned.
- H+ [periplasm] + his-L [periplasm] ⇌ H+ [cytosol] + L-Histidine [cytosol]. ijo1366_T_ECOLI_1840_HISt2rpp, no gene assigned.
- H2O [cytosol] + ATP [cytosol] + his-L [periplasm] → ADP [cytosol] + Phosphate [cytosol] + H+ [cytosol] + L-Histidine [cytosol]. ijo1366_T_ECOLI_1573_HISabcpp, no gene assigned.
- H2O [cytosol] + ATP [cytosol] + Phosphate [periplasm] → ADP [cytosol] + 2 Phosphate [cytosol] + H+ [cytosol]. ijo1366_T_ECOLI_1626_PIuabcpp, no gene assigned.
- cu2 [extracellular space] ⇌ cu2 [periplasm]. ijo1366_T_ECOLI_1680_CU2tex, no gene assigned.
- cu2 [periplasm] → cu2 [cytosol]. ijo1366_T_ECOLI_1681_CU2tpp, no gene assigned.
- H2O [cytosol] + ATP [cytosol] + cu2 [cytosol] → ADP [cytosol] + Phosphate [cytosol] + H+ [cytosol] + cu2 [periplasm]. ijo1366_T_ECOLI_1546_CU2abcpp, no gene assigned.
- gly [extracellular space] ⇌ gly [periplasm]. ijo1366_T_ECOLI_1811_GLYtex, no gene assigned.
- gly [periplasm] + H+ [periplasm] → Glycine [cytosol] + H+ [cytosol]. ijo1366_T_ECOLI_1812_GLYt2pp, no gene assigned.
- xtsn [extracellular space] ⇌ xtsn [periplasm]. ijo1366_T_ECOLI_2071_XTSNtex, no gene assigned.
- H+ [periplasm] + xtsn [periplasm] ⇌ H+ [cytosol] + xtsn [cytosol]. ijo1366_T_ECOLI_1893_XTSNt2rpp, no gene assigned.
- val-L [extracellular space] ⇌ L-Valine [periplasm]. ijo1366_T_ECOLI_2067_VALtex, no gene assigned.
- H+ [periplasm] + L-Valine [periplasm] ⇌ H+ [cytosol] + L-Valine [cytosol]. ijo1366_T_ECOLI_1891_VALt2rpp, no gene assigned.
- H2O [cytosol] + ATP [cytosol] + L-Valine [periplasm] → ADP [cytosol] + Phosphate [cytosol] + H+ [cytosol] + L-Valine [cytosol]. ijo1366_T_ECOLI_1639_VALabcpp, no gene assigned.
- hxa [extracellular space] ⇌ hxa [periplasm]. ijo1366_T_ECOLI_1910_HXAtex, no gene assigned.
- ATP [cytosol] + CoA [cytosol] + H+ [periplasm] + hxa [periplasm] → PPi [cytosol] + AMP [cytosol] + H+ [cytosol] + hxcoa [cytosol]. ijo1366_ECOLI_1533_FACOAL60t2pp_nottransport, no gene assigned.
- H+ [periplasm] + hxa [periplasm] ⇌ H+ [cytosol] + hxa [cytosol]. ijo1366_T_ECOLI_1842_HEXt2rpp, no gene assigned.
- 2agpe141 [periplasm] → 2-Acyl-sn-glycero-3-phosphoethanolamine (n-C14:1) [cytosol]. ijo1366_T_ECOLI_1406_2AGPE141tipp, no gene assigned.
- H2O [cytosol] + ATP [cytosol] + Heme [cytosol] → ADP [cytosol] + Phosphate [cytosol] + pheme [periplasm] + H+ [cytosol]. ijo1366_T_ECOLI_1625_PHEMEabcpp, no gene assigned.
- pheme [periplasm] → pheme [extracellular space]. ijo1366_T_ECOLI_2005_PHEMEtiex, no gene assigned.
- 23dappa [extracellular space] ⇌ 23dappa [periplasm]. ijo1366_T_ECOLI_1400_23DAPPAtex, no gene assigned.
- H+ [periplasm] + 23dappa [periplasm] → H+ [cytosol] + 2,3-Diaminopropionate [cytosol]. ijo1366_T_ECOLI_1401_23DAPPAt2pp, no gene assigned.